Parabacteroides johnsonii DSM 18315 (cgj-tang/MAMBO_MCMC_run): Citric Acid Cycle
Organism: Parabacteroides johnsonii DSM 18315
13 reactions and 13 genes.
The model file names no subsystems; reactions are grouped by the subsystem or pathway that their identifiers have in BiGG, VMH, KEGG or MetaCyc, so a group may be only a fragment of its pathway.

1. aconitase, EC 4.2.1.3
   Citrate ⇌ Isocitrate  (cytosol)
   Genes: 537006.5.peg.1784

2. aconitase (half-reaction B, Isocitrate hydro-lyase), EC 4.2.1.3
   cis-Aconitate + H2O ⇌ Isocitrate  (cytosol)
   Genes: 0000000.0.peg.1784

3. isocitrate dehydrogenase (NADP), EC 1.1.1.42
   Isocitrate + NADP+ → 2-Oxoglutarate + CO2 + NADPH  (cytosol)
   Genes: 537006.5.peg.1788

4. aconitase (half-reaction A, Citrate hydro-lyase), EC 4.2.1.3
   Citrate ⇌ cis-Aconitate + H2O  (cytosol)
   Genes: 0000000.0.peg.1784

5. Oxaloacetate synthase, reversible, EC 2.3.3.1, 2.3.3.3, 4.1.3.7
   Citrate + CoA + H+ ⇌ Acetyl-CoA + H2O + Oxaloacetate  (cytosol)
   Genes: 537006.5.peg.1789

6. malate dehydrogenase, EC 1.1.1.37
   (S)-malate(2-) + NAD+ ⇌ H+ + NADH + Oxaloacetate  (cytosol)
   Genes: 537006.5.peg.1846 or 537006.5.peg.2592

7. phosphoenolpyruvate carboxykinase, EC 4.1.1.49
   ATP + Oxaloacetate ⇌ ADP + CO2 + Phosphoenolpyruvate  (cytosol)
   Genes: 537006.5.peg.659

8. fumarate reductase, EC 1.3.99.1
   Fumarate + Menaquinol 8 → Menaquinone 8 + Succinate  (cytosol)
   Genes: 0000000.0.peg.271 and 0000000.0.peg.272

9. succinate dehydrogenase (irreversible) (menaquinone8)
   Menaquinone 8 + Succinate → Fumarate + Menaquinol 8  (cytosol)
   Genes: 537006.5.peg.271 and 537006.5.peg.272 and 537006.5.peg.273

10. fumarate reductase, EC 1.3.99.1
   2-Demethylmenaquinol 8 + Fumarate → 2-Demethylmenaquinone 8 + Succinate  (cytosol)
   Genes: 0000000.0.peg.271 and 0000000.0.peg.272

11. succinate dehydrogenase, EC 1.3.5.2
   FAD + Succinate ⇌ FADH2 + Fumarate  (cytosol)
   Genes: 0000000.0.peg.271 and 0000000.0.peg.272

12. fumarase, EC 4.2.1.2
   Fumarate + H2O ⇌ (S)-malate(2-)  (cytosol)
   Genes: 537006.5.peg.750

13. succinyl-CoA synthetase (ADP-forming), EC 6.2.1.5
   ATP + CoA + Succinate ⇌ ADP + phosphate + Succinyl-CoA  (cytosol)